# Butanoate metabolism - Klebsiella pneumoniae subsp. pneumoniae KPNIH24
KEGG pathway kph00650
Organism: Klebsiella pneumoniae subsp. pneumoniae KPNIH24 (Prokaryotes > Bacteria > Enterobacteria > Klebsiella)
Projected from a reference pathway through KEGG orthologs, so not all of it need apply to this organism.
Class: Metabolism > Carbohydrate metabolism

GABA (gamma-Aminobutyrate) shunt (module M00027, partly present)
1) L-Glutamate => 4-Aminobutanoate. Reaction R00261. No gene is listed for this step.
2) 4-Aminobutanoate <=> Succinate semialdehyde. 4-Aminobutanoate + 2-Oxoglutarate <=> Succinate semialdehyde + L-Glutamate (R01648, EC 2.6.1.19). Catalysed by 4-aminobutyrate aminotransferase: KPNIH24_24820; 4-aminobutyrate aminotransferase / (S)-3-amino-2-methylpropionate transaminase / 5-aminovalerate transaminase: KPNIH24_23880.
3) Succinate semialdehyde => Succinate. Succinate semialdehyde + NAD+ + H2O <=> Succinate + NADH + H+ (R00713, EC 1.2.1.16, 1.2.1.24). Catalysed by succinate-semialdehyde dehydrogenase / glutarate-semialdehyde dehydrogenase: gabD (KPNIH24_23875), gabD (KPNIH24_19075), KPNIH24_03185; succinate-semialdehyde dehydrogenase: KPNIH24_15460. Alternatively: Succinate semialdehyde + NADP+ + H2O <=> Succinate + NADPH + H+ (R00714, EC 1.2.1.16, 1.2.1.79). Catalysed by succinate-semialdehyde dehydrogenase / glutarate-semialdehyde dehydrogenase: gabD, KPNIH24_03185; succinate-semialdehyde dehydrogenase: KPNIH24_15460.

Further reactions
Acetyl-CoA <=> Acetoacetyl-CoA. 2 Acetyl-CoA <=> CoA + Acetoacetyl-CoA (R00238, EC 2.3.1.9). Catalysed by acetyl-CoA C-acetyltransferase: KPNIH24_15135, KPNIH24_13270.
Acetoacetate <=> (R)-3-Hydroxybutanoate. (R)-3-Hydroxybutanoate + NAD+ <=> Acetoacetate + NADH + H+ (R01361, EC 1.1.1.30). Catalysed by 3-hydroxybutyrate dehydrogenase: KPNIH24_13255.
Acetoacetate <=> Acetoacetyl-CoA. Succinyl-CoA + Acetoacetate <=> Succinate + Acetoacetyl-CoA (R00410, EC 2.8.3.5). Catalysed by 3-oxoacid CoA-transferase subunit A: KPNIH24_13280; 3-oxoacid CoA-transferase subunit B: KPNIH24_13275.
Succinate <=> Fumarate. Quinone + Succinate <=> Hydroquinone + Fumarate (R02164, EC 1.3.5.1). Catalysed by succinate dehydrogenase flavoprotein subunit: sdhA (KPNIH24_20955); succinate dehydrogenase iron-sulfur subunit: sdhB (KPNIH24_20950); succinate dehydrogenase cytochrome b subunit: sdhC (KPNIH24_20965); succinate dehydrogenase membrane anchor subunit: sdhD (KPNIH24_20960); succinate dehydrogenase flavoprotein subunit: KPNIH24_02085; succinate dehydrogenase iron-sulfur subunit: KPNIH24_02080; succinate dehydrogenase subunit C: KPNIH24_02075; succinate dehydrogenase subunit D: KPNIH24_02070.
(R)-Malate <=> Pyruvate. (R)-Malate + NAD+ <=> Pyruvate + CO2 + NADH + H+ (R00215, EC 1.1.1.83). Catalysed by tartrate dehydrogenase/decarboxylase / D-malate dehydrogenase: KPNIH24_19060, KPNIH24_17845.
Pyruvate => Acetyl-CoA. Acetyl-CoA + Formate <=> CoA + Pyruvate (R00212, EC 2.3.1.54). Catalysed by formate C-acetyltransferase: KPNIH24_19710, KPNIH24_12040.
Pyruvate => (S)-2-Acetolactate. (S)-2-Acetolactate + CO2 <=> 2 Pyruvate (R00226, EC 2.2.1.6). Catalysed by acetolactate synthase I/II/III large subunit: KPNIH24_26090, KPNIH24_07990, KPNIH24_00615, KPNIH24_04050, KPNIH24_13240, KPNIH24_06750; acetolactate synthase I/III small subunit: KPNIH24_26085, ilvH (KPNIH24_04055); acetolactate synthase II small subunit: ilvM (KPNIH24_00620).
(S)-2-Acetolactate => (R)-Acetoin. (S)-2-Acetolactate <=> (R)-Acetoin + CO2 (R02948, EC 4.1.1.5). Catalysed by acetolactate decarboxylase: KPNIH24_13245.
(R)-Acetoin <=> (R,R)-Butane-2,3-diol. (R,R)-Butane-2,3-diol + NAD+ <=> (R)-Acetoin + NADH + H+ (R02946, EC 1.1.1.4). Catalysed by meso-butanediol dehydrogenase / (S,S)-butanediol dehydrogenase / diacetyl reductase: KPNIH24_13235, KPNIH24_21670.
Diacetyl => (R)-Acetoin. (R)-Acetoin + NAD+ <=> Diacetyl + NADH + H+ (R02855, EC 1.1.1.303). Catalysed by meso-butanediol dehydrogenase / (S,S)-butanediol dehydrogenase / diacetyl reductase: KPNIH24_13235, KPNIH24_21670.
Diacetyl => (S)-Acetoin. Diacetyl + NADH + H+ <=> (S)-Acetoin + NAD+ (R09078, EC 1.1.1.304). Catalysed by meso-butanediol dehydrogenase / (S,S)-butanediol dehydrogenase / diacetyl reductase: KPNIH24_13235, KPNIH24_21670.
(S)-Acetoin <=> (S,S)-Butane-2,3-diol. (S,S)-Butane-2,3-diol + NAD+ <=> (S)-Acetoin + NADH + H+ (R03707, EC 1.1.1.76). Catalysed by meso-butanediol dehydrogenase / (S,S)-butanediol dehydrogenase / diacetyl reductase: KPNIH24_13235, KPNIH24_21670.
Pyruvate => Acetyl-CoA. 2 Reduced ferredoxin + Acetyl-CoA + CO2 + 2 H+ <=> 2 Oxidized ferredoxin + Pyruvate + CoA (R01196, EC 1.2.7.1). Catalysed by pyruvate-ferredoxin/flavodoxin oxidoreductase: KPNIH24_16440.
Butanal => Butanoyl-CoA. Butanal + CoA + NAD+ <=> Butanoyl-CoA + NADH + H+ (R01172, EC 1.2.1.10). Catalysed by acetaldehyde dehydrogenase / alcohol dehydrogenase: KPNIH24_12525; acetaldehyde dehydrogenase: KPNIH24_12950.
Crotonoyl-CoA <=> (S)-3-Hydroxybutanoyl-CoA. (S)-3-Hydroxybutanoyl-CoA <=> Crotonoyl-CoA + H2O (R03026, EC 4.2.1.17). Catalysed by enoyl-CoA hydratase: KPNIH24_16345; 3-hydroxyacyl-CoA dehydrogenase / enoyl-CoA hydratase / 3-hydroxybutyryl-CoA epimerase: fadJ (KPNIH24_09710); 3-hydroxyacyl-CoA dehydrogenase / enoyl-CoA hydratase / 3-hydroxybutyryl-CoA epimerase / enoyl-CoA isomerase: fadB (KPNIH24_00990).
(S)-3-Hydroxybutanoyl-CoA <=> Acetoacetyl-CoA. (S)-3-Hydroxybutanoyl-CoA + NAD+ <=> Acetoacetyl-CoA + NADH + H+ (R01975, EC 1.1.1.35). Catalysed by 3-hydroxyacyl-CoA dehydrogenase / enoyl-CoA hydratase / 3-hydroxybutyryl-CoA epimerase: fadJ; 3-hydroxyacyl-CoA dehydrogenase / enoyl-CoA hydratase / 3-hydroxybutyryl-CoA epimerase / enoyl-CoA isomerase: fadB.
(S)-3-Hydroxybutanoyl-CoA <=> Acetoacetyl-CoA. (S)-3-Hydroxybutanoyl-CoA + NADP+ <=> Acetoacetyl-CoA + NADPH + H+ (R01976, EC 1.1.1.157). Catalysed by 3-hydroxybutyryl-CoA dehydrogenase: KPNIH24_13265, KPNIH24_16335.
(S)-3-Hydroxybutanoyl-CoA <=> (R)-3-Hydroxybutanoyl-CoA (R03276, EC 5.1.2.3). Catalysed by 3-hydroxyacyl-CoA dehydrogenase / enoyl-CoA hydratase / 3-hydroxybutyryl-CoA epimerase: fadJ; 3-hydroxyacyl-CoA dehydrogenase / enoyl-CoA hydratase / 3-hydroxybutyryl-CoA epimerase / enoyl-CoA isomerase: fadB.
Glutaconyl-1-CoA => Crotonoyl-CoA. Glutaconyl-1-CoA <=> Crotonoyl-CoA + CO2 (R03028, EC 1.3.8.6, 7.2.4.5). Catalysed by carboxybiotin decarboxylase: KPNIH24_03780.
meso-2,3-Butanediol <=> (R)-Acetoin. meso-2,3-Butanediol + NAD+ <=> (R)-Acetoin + NADH + H+ (R10505, EC 1.1.1.-). Catalysed by meso-butanediol dehydrogenase / (S,S)-butanediol dehydrogenase / diacetyl reductase: KPNIH24_13235, KPNIH24_21670.

Compounds on the reference map, across all species
Pyruvate; Acetyl-CoA; L-Glutamate; 2-Oxoglutarate; Succinate; Succinyl-CoA; Fumarate; Methanol; Butanoyl-CoA; Acetoacetate; Acetone; Succinate semialdehyde; Butanoic acid; Acetoacetyl-CoA; 4-Aminobutanoate; (S)-3-Hydroxy-3-methylglutaryl-CoA; (R)-Malate; Diacetyl; (R)-Acetoin; Crotonoyl-CoA; 4-Hydroxybutanoic acid; (R)-3-Hydroxybutanoate; (S)-3-Hydroxybutanoyl-CoA; Maleic acid; Butanal; (S)-Acetoin; Propan-2-ol; Vinylacetyl-CoA; Glutaconyl-1-CoA; Butanoylphosphate; 2-Hydroxyglutarate; (R,R)-Butane-2,3-diol; (S,S)-Butane-2,3-diol; 2-Hydroxyglutaryl-CoA; (R)-3-Hydroxybutanoyl-CoA; (R)-3-((R)-3-Hydroxybutanoyloxy)butanoate; (S)-2-Acetolactate; 1-Butanol; Poly-beta-hydroxybutyrate; 3-Butynoate; 3-Butyn-1-al; 3-Butyn-1-ol; 4-Hydroxybutyryl-CoA; Methyl acetate; meso-2,3-Butanediol; Propane; Butane

Related pathways
Glycolysis / Gluconeogenesis; Citrate cycle (TCA cycle); Alanine, aspartate and glutamate metabolism; Arginine and proline metabolism; Pyruvate metabolism; Vitamin B6 metabolism
